One subsystem of SRR9205701.asm1 (Gibbons-Lab/2021_microbiome_course_data), a genome-scale metabolic model of an organism or community that the file does not name: 26 reactions and 21 genes.
The model file names no subsystems; reactions are grouped by the subsystem or pathway that their identifiers have in BiGG, VMH, KEGG or MetaCyc, so a group may be only a fragment of its pathway.

1. 4-aminobutyrate transaminase, EC 2.6.1.19
   4-Aminobutanoate + 2-Oxoglutarate => L-Glutamate + Succinic semialdehyde  (cytosol)
   Genes: k141_55_172
   Rhea 23352, 23353; KEGG R01648; MetaNetX MNXR95186

2. Acetylornithine transaminase, EC 2.6.1.11
   N2-Acetyl-L-ornithine + 2-Oxoglutarate <=> N-Acetyl-L-glutamate 5-semialdehyde + L-Glutamate  (cytosol)
   Genes: k141_55_172 or k141_72_210
   Rhea 18049, 18050; KEGG R02283; MetaNetX MNXR95388

3. N-acetyl-g-glutamyl-phosphate reductase, EC 1.2.1.38
   N-Acetyl-L-glutamate 5-semialdehyde + NADP+ + Phosphate <=> N-Acetyl-L-glutamyl 5-phosphate + H+ + NADPH  (cytosol)
   Genes: k141_55_144
   Rhea 21588, 21589; KEGG R03443; MetaNetX MNXR95530

4. Glutamate 5-kinase, EC 2.7.2.11
   ATP + L-Glutamate => ADP + L-Glutamate 5-phosphate  (cytosol)
   Genes: k141_7_63 or k141_7_64
   Rhea 14877, 14878; KEGG R00239; MetaNetX MNXR100277

5. Glutamate-5-semialdehyde dehydrogenase, EC 1.2.1.41
   L-Glutamate 5-phosphate + H+ + NADPH => L-Glutamate 5-semialdehyde + NADP+ + Phosphate  (cytosol)
   Genes: k141_7_63
   Rhea 19541, 19542; KEGG R03313; MetaNetX MNXR99896

6. L-glutamate 5-semialdehyde dehydratase (spontaneous)
   L-Glutamate 5-semialdehyde => 1-Pyrroline-5-carboxylate + H2O + H+  (cytosol)
   Genes: none (spontaneous)
   Rhea 28234, 28235; KEGG R03314; MetaNetX MNXR99897

7. Pyrroline-5-carboxylate reductase, EC 1.5.1.2
   1-Pyrroline-5-carboxylate + 2 H+ + NADPH => NADP+ + L-Proline  (cytosol)
   Genes: k141_71_166
   Rhea 14109, 14110; KEGG R01251; MetaNetX MNXR102302

8. Ornithine cyclodeaminase, EC 4.3.1.12
   Ornithine <=> Ammonium + L-Proline  (cytosol)
   Genes: k141_55_152
   Rhea 24368, 24369; KEGG R00671; MetaNetX MNXR102218

9. Pyrroline-5-carboxylate reductase(nadh), EC 1.5.1.2, 1.5.99.8
   1-Pyrroline-5-carboxylate + 2 H+ + NADH => NAD+ + L-Proline  (cytosol)
   Genes: k141_71_166
   Rhea 14105, 14106; KEGG R01248; MetaNetX MNXR102303

10. Ornithine transaminase, EC 2.6.1.13
   2-Oxoglutarate + Ornithine <=> L-Glutamate 5-semialdehyde + L-Glutamate  (cytosol)
   Genes: k141_55_172 or k141_72_210
   Rhea 25160, 25161; KEGG R00667; MetaNetX MNXR102220

11. Glutamate 5 semialdehyde dehydrogenase, EC 1.2.1.41
   L-Glutamate 5-phosphate + H+ + NADH => L-Glutamate 5-semialdehyde + NAD+ + Phosphate  (cytosol)
   Genes: k141_7_63
   MetaNetX MNXR99898

12. Acetylglutamate kinase, EC 2.7.2.8
   N-Acetyl-L-glutamate + ATP => N-Acetyl-L-glutamyl 5-phosphate + ADP  (cytosol)
   Genes: k141_55_174
   Rhea 14629, 14630; KEGG R02649; MetaNetX MNXR95256

13. Acetylornithine deacetylase, EC 3.5.1.14, 3.5.1.16
   N2-Acetyl-L-ornithine + H2O => Acetate + Ornithine  (cytosol)
   Genes: k141_56_48
   Rhea 15941, 15942; KEGG R00669; MetaNetX MNXR95377

14. Ornithine carbamoyltransferase, EC 2.1.3.3
   Carbamoyl phosphate + Ornithine <=> L-Citrulline + H+ + Phosphate  (cytosol)
   Genes: k141_21_36 or k141_55_173
   Rhea 19513, 19514; KEGG R01398; MetaNetX MNXR102137

15. Argininosuccinate synthase, EC 6.3.4.5
   L-Aspartate + ATP + L-Citrulline => AMP + N(omega)-(L-Arginino)succinate + H+ + Diphosphate  (cytosol)
   Genes: k141_55_143 or k141_55_176
   Rhea 10932, 10933; KEGG R01954; MetaNetX MNXR138060

16. Argininosuccinate lyase, EC 4.3.2.1
   N(omega)-(L-Arginino)succinate <=> L-Arginine + Fumarate  (cytosol)
   Genes: k141_55_176
   Rhea 24020, 24021; KEGG R01086; MetaNetX MNXR138059

17. Arginine decarboxylase, EC 4.1.1.19
   L-Arginine + H+ => Agmatine + CO2  (cytosol)
   Genes: k141_71_70
   Rhea 17641, 17642; KEGG R00566; MetaNetX MNXR95940

18. Agmatinase, EC 3.5.3.11
   Agmatine + H2O => Putrescine + Urea  (cytosol)
   Genes: k141_21_181
   Rhea 13929, 13930; KEGG R01157; MetaNetX MNXR95554

19. Putrescine Transaminase, EC 2.6.1.29, 2.6.1.82
   2-Oxoglutarate + Putrescine => 4-Aminobutanal + L-Glutamate  (cytosol)
   Genes: k141_72_210
   Rhea 23816, 23817; KEGG R01155; MetaNetX MNXR103337

20. Arginine racemase
   L-Arginine <=> D-Arginine  (cytosol)
   Genes: k141_70_40

21. Ornithine Decarboxylase, EC 4.1.1.17
   H+ + Ornithine => CO2 + Putrescine  (cytosol)
   Genes: k141_71_70
   Rhea 22964, 22965; KEGG R00670; MetaNetX MNXR102209

22. Aminopeptidase (pro-gly)
   H2O + L-Prolinylglycine => Glycine + L-Proline  (cytosol)
   Genes: k141_48_59
   Rhea 28799, 28800; MetaNetX MNXR95829

23. Carbamoyl-phosphate synthase (glutamine-hydrolysing), EC 6.3.5.5
   2 ATP + L-Glutamine + H2O + Bicarbonate => 2 ADP + Carbamoyl phosphate + L-Glutamate + 2 H+ + Phosphate  (cytosol)
   Genes: k141_21_36 or k141_21_43 or k141_21_44 or (k141_21_43 and k141_21_44)
   Rhea 18633, 18634; KEGG R00575; MetaNetX MNXR96485

24. L hydroxyproline reductase  NADP, EC 1.5.1.12, 1.5.1.2
   L 1 Pyrroline 3 hydroxy 5 carboxylate + 2 H+ + NADPH <=> Trans 4 Hydroxy L proline + NADP+  (cytosol)
   KEGG R03293; MetaNetX MNXR100699

25. L-1-pyrroline-3-hydroxy-5-carboxylate dehydrogenase, EC 1.2.1.88, 1.5.1.12
   L 1 Pyrroline 3 hydroxy 5 carboxylate + 2 H2O + NAD+ => L erythro 4 Hydroxyglutamate + H+ + NADH  (cytosol)
   Rhea 31155, 31156; KEGG R04444; MetaNetX MNXR102616

26. L erythro 4 Hydroxyglutamate2 oxoglutarate aminotransferase, EC 2.6.1.23
   2-Oxoglutarate + L erythro 4 Hydroxyglutamate => 4 Hydroxy 2 oxoglutarate + L-Glutamate  (cytosol)
   Genes: k141_21_157 or k141_36_24
   MetaNetX MNXR97908

Genes: k141_55_172, k141_55_174, k141_56_48, k141_72_210, k141_21_181, k141_55_144, k141_48_59, k141_71_70, k141_70_40, k141_55_176, k141_55_143, k141_21_36, k141_21_43, k141_21_44, k141_21_157, k141_36_24, k141_7_63, k141_7_64, k141_55_173, k141_55_152, k141_71_166

Subsystem: Arginine and proline metabolism